One subsystem of AGORA2 Enterococcus faecalis Com 2, a genome-scale metabolic model of Enterococcus faecalis Com 2, version 2.01: 3 reactions and 5 genes.

1. 4-Hydroxy-L-threonine synthase, EC 4.2.3.1
   H2O + O-Phospho-4-hydroxy-L-threonine => 4-Hydroxy-L-threonine + phosphate  (cytosol)
   Genes: UE5_RS14270
   MetaNetX MNXR239

2. Erythronate 4-phosphate (4per) dehydrogenase, EC 1.1.1.290
   4-Phospho-D-erythronate + NAD+ <=> H+ + NADH + 2-Oxo-3-hydroxy-4-phosphobutanoate  (cytosol)
   Genes: 1158633.3.2538_4.peg or 1158633.3.2745_4.peg
   MetaNetX MNXR4160

3. Pyridoxal Kinase, EC 2.7.1.35
   ATP + Pyridoxal => ADP + H+ + Pyridoxal 5-phosphate  (cytosol)
   Genes: 1158633.3.1896_12.peg or 1158633.3.251_12.peg
   Rhea 10227; KEGG R00174; MetaNetX MNXR103361

Subsystem: Vitamin B6 metabolism